One subsystem of Generated by homology with MetaCyc database (JunGeng/Microbiota-D3), a genome-scale metabolic model of an organism or community that the file does not name: 4 reactions and 4 genes.

1. homoserine O-succinyltransferase, EC 2.3.1.46
   L-homoserine + succinyl-CoA -> coenzyme A + O-succinyl-L-homoserine  (system)
   Genes: WP_008119881.1

2. cob(I)alamin-dependent methionine synthase, EC 2.1.1.13
   5-METHYL-THF-GLU-N + L-homocysteine -> L-methionine + H4PteGlun  (system)
   Genes: WP_008120102.1

3. cobalamin-independent homocysteine transmethylase;cobalamin-independent methionine synthase;5-methyltetrahydropteroyltriglutamate:homocysteine S-methyltransferase;homocysteine methyltransferase, EC 2.1.1.14
   5-methyltetrahydropteroyl tri-L-glutamate + L-homocysteine <-> tetrahydropteroyl tri-L-glutamate + L-methionine  (system)
   Genes: WP_008119180.1

4. 2-iminopropanoate deaminase, EC 3.5.99.10
   2-iminopropanoate + H2O -> ammonium + pyruvate  (system)
   Genes: WP_022361138.1

Subsystem: L-methionine biosynthesis I